A KEGG organism pathway
Organism: Pseudomonas sp. Stari2 (Prokaryotes > Bacteria > other Gammaproteobacteria > Pseudomonas)
Derived from the reference map by orthology, which does not show that the pathway is active here.
Only part of this genome's gene assignments is listed here.

## Genes
- NH234_01555: 16S ribosomal RNA [K01977]
- NH234_04360: 16S ribosomal RNA [K01977]
- NH234_20715: 16S ribosomal RNA [K01977]
- NH234_24405: 16S ribosomal RNA [K01977]
- NH234_25250: 16S ribosomal RNA [K01977]
- NH234_26910: 16S ribosomal RNA [K01977]
- NH234_01560: 23S ribosomal RNA [K01980]
- NH234_04365: 23S ribosomal RNA [K01980]
- NH234_20700: 23S ribosomal RNA [K01980]
- NH234_24390: 23S ribosomal RNA [K01980]
- NH234_25235: 23S ribosomal RNA [K01980]
- NH234_26905: 23S ribosomal RNA [K01980]
- rrf (NH234_01565): (GenBank) 5S ribosomal RNA [K01985]
- rrf (NH234_01570): (GenBank) 5S ribosomal RNA [K01985]
- rrf (NH234_04370): (GenBank) 5S ribosomal RNA [K01985]
- rrf (NH234_20695): (GenBank) 5S ribosomal RNA [K01985]
- rrf (NH234_24385): (GenBank) 5S ribosomal RNA [K01985]
- rrf (NH234_25230): (GenBank) 5S ribosomal RNA [K01985]
- rrf (NH234_26900): (GenBank) 5S ribosomal RNA [K01985]
- rplA (NH234_26840): (GenBank) 50S ribosomal protein L1 [K02863]
- rplJ (NH234_26835): (GenBank) 50S ribosomal protein L10 [K02864]
- rplK (NH234_26845): (GenBank) 50S ribosomal protein L11 [K02867]
- rplM (NH234_24740): (GenBank) 50S ribosomal protein L13 [K02871]
- rplN (NH234_26740): (GenBank) 50S ribosomal protein L14 [K02874]
- rplO (NH234_26695): (GenBank) 50S ribosomal protein L15 [K02876]
- rplP (NH234_26755): (GenBank) 50S ribosomal protein L16 [K02878]
- rplQ (NH234_26660): (GenBank) 50S ribosomal protein L17 [K02879]
- rplR (NH234_26710): (GenBank) 50S ribosomal protein L18 [K02881]
- rplS (NH234_06130): (GenBank) 50S ribosomal protein L19 [K02884]
- rplB (NH234_26775): (GenBank) 50S ribosomal protein L2 [K02886]
- rplT (NH234_11035): (GenBank) 50S ribosomal protein L20 [K02887]
- rplU (NH234_25665): (GenBank) 50S ribosomal protein L21 [K02888]
- rplV (NH234_26765): (GenBank) 50S ribosomal protein L22 [K02890]
- rplW (NH234_26780): (GenBank) 50S ribosomal protein L23 [K02892]
- rplX (NH234_26735): (GenBank) 50S ribosomal protein L24 [K02895]
- NH234_25050: 50S ribosomal protein L25\/general stress protein Ctc [K02897]
- rpmA (NH234_25660): (GenBank) 50S ribosomal protein L27 [K02899]
- rpmB (NH234_00115): (GenBank) 50S ribosomal protein L28 [K02902]
- rpmC (NH234_26750): (GenBank) 50S ribosomal protein L29 [K02904]
- rplC (NH234_26790): (GenBank) 50S ribosomal protein L3 [K02906]
- rpmD (NH234_26700): (GenBank) 50S ribosomal protein L30 [K02907]
- rpmE (NH234_02925): (GenBank) 50S ribosomal protein L31 [K02909]
- rpmF (NH234_22020): (GenBank) 50S ribosomal protein L32 [K02911]
- rpmG (NH234_00110): (GenBank) 50S ribosomal protein L33 [K02913]
- rpmH (NH234_00965): (GenBank) 50S ribosomal protein L34 [K02914]
- rpmI (NH234_11030): (GenBank) 50S ribosomal protein L35 [K02916]
- rpmJ (NH234_26685): (GenBank) 50S ribosomal protein L36 [K02919]
- rplD (NH234_26785): (GenBank) 50S ribosomal protein L4 [K02926]
- rplE (NH234_26730): (GenBank) 50S ribosomal protein L5 [K02931]
- rplF (NH234_26715): (GenBank) 50S ribosomal protein L6 [K02933]
- rplL (NH234_26830): (GenBank) 50S ribosomal protein L7\/L12 [K02935]
- rplI (NH234_03605): (GenBank) 50S ribosomal protein L9 [K02939]
- rpsA (NH234_21605): (GenBank) 30S ribosomal protein S1 [K02945]
- rpsJ (NH234_26795): (GenBank) 30S ribosomal protein S10 [K02946]
- rpsK (NH234_26675): (GenBank) 30S ribosomal protein S11 [K02948]
- rpsL (NH234_26815): (GenBank) 30S ribosomal protein S12 [K02950]
- rpsM (NH234_26680): (GenBank) 30S ribosomal protein S13 [K02952]
- rpsN (NH234_26725): (GenBank) 30S ribosomal protein S14 [K02954]
- rpsO (NH234_04850): (GenBank) 30S ribosomal protein S15 [K02956]
- rpsP (NH234_06115): (GenBank) 30S ribosomal protein S16 [K02959]
- rpsQ (NH234_26745): (GenBank) 30S ribosomal protein S17 [K02961]
- rpsR (NH234_03595): (GenBank) 30S ribosomal protein S18 [K02963]
- rpsS (NH234_26770): (GenBank) 30S ribosomal protein S19 [K02965]
- rpsB (NH234_06520): (GenBank) 30S ribosomal protein S2 [K02967]
- rpsT (NH234_25640): (GenBank) 30S ribosomal protein S20 [K02968]
- rpsU (NH234_27160): (GenBank) 30S ribosomal protein S21 [K02970]
- rpsC (NH234_26760): (GenBank) 30S ribosomal protein S3 [K02982]
- rpsD (NH234_26670): (GenBank) 30S ribosomal protein S4 [K02986]
- rpsE (NH234_26705): (GenBank) 30S ribosomal protein S5 [K02988]
- rpsF (NH234_03590): (GenBank) 30S ribosomal protein S6 [K02990]
- rpsG (NH234_26810): (GenBank) 30S ribosomal protein S7 [K02992]
- rpsH (NH234_26720): (GenBank) 30S ribosomal protein S8 [K02994]
- rpsI (NH234_24735): (GenBank) 30S ribosomal protein S9 [K02996]

Name of this pathway: Ribosome - Pseudomonas sp. Stari2
KEGG pathway psdt03010
Class: Genetic Information Processing > Translation
